Reactions with no subsystem in Marinomonas posidonica (strain CECT 7376 / NCIMB 14433 / IVIA-Po-181) (part 2 of 6)
Subsystem of Path2Models BMID000000141365, a genome-scale metabolic model of Marinomonas posidonica (strain CECT 7376 / NCIMB 14433 / IVIA-Po-181). It holds 808 reactions and 546 genes.

134. MNXR34594_i, EC 1.3.1.42
   H(+) + (15Z)-12-oxophyto-10,15-dienoate + NADPH ⇌ NADP(+) + 3-oxo-2-(cis-2'-pentenyl)-cyclopentane-1-octanoate  (intracellular)
   Genes: MetaCyc_GI6N_144_MONOMER

135. L-serine:NADP+ 3-oxidoreductase (MNXR3337_i), EC 1.1.1.276
   2 H(+) + L-3-oxoalaninate + NADPH ⇌ NADP(+) + L-serine  (intracellular)
   Genes: MetaCyc_GI6N_2103_MONOMER

136. MNXR62701_i
   H(+) + NADPH + selenodiglutathione(2-) ⇌ H(+) + NADP(+) + glutathione + glutathioselenol(1-)  (intracellular)

137. MNXR62703_i
   H(+) + NADPH + glutathioselenol(1-) ⇌ NADP(+) + glutathione + hydrogen selenide  (intracellular)

138. S-(2-Hydroxyacyl)glutathione hydrolase (MNXR59599_i), EC 3.1.2.6
   H2O + S-(2-hydroxyacyl)glutathione ⇌ glutathione + 2-hydroxy carboxylate  (intracellular)
   Genes: MetaCyc_GI6N_2186_MONOMER

139. MNXR63158_i, EC 2.5.1.18
   glutathione + 4-hydroxynon-2-enal ⇌ 4-hydroxy-2-nonenal-glutathione conjugate  (intracellular)
   Genes: MetaCyc_GI6N_792_MONOMER

140. MNXR20437_i, EC 2.5.1.18
   glutathione + RX ⇌ HX + a glutathione-toxin conjugate  (intracellular)
   Genes: MetaCyc_GI6N_792_MONOMER

141. MNXR61974_i, EC 2.5.1.18
   H(+) + 2,4-dinitrophenyl-S-glutathione + Cl(-) ⇌ 1-chloro-2,4-dinitrobenzene + glutathione  (intracellular)
   Genes: MetaCyc_GI6N_792_MONOMER

142. MNXR23659_i, EC 2.3.2.2
   hypoglycin A + glutathione ⇌ hypoglycin B + L-cysteinylglycine  (intracellular)
   Genes: MetaCyc_GI6N_3197_MONOMER

143. MNXR20655_i, EC 1.8.4.-
   2 glutathione + an oxidized glutaredoxin ⇌ glutathione disulfide(2-) + a reduced glutaredoxin  (intracellular)

144. MNXR24028_i, EC 1.20.4.1
   H2O + arsenite(1-) + an oxidized glutaredoxin ⇌ a reduced glutaredoxin + arsenate(2-)  (intracellular)
   Genes: MetaCyc_GI6N_395_MONOMER or MetaCyc_GI6N_1697_MONOMER

145. MNXR62674_i, EC 1.8.4.9
   3 H(+) + selenous acid + AMP + glutathione disulfide(2-) ⇌ 2 H(+) + adenosine 5'-phosphoselenate + 2 glutathione  (intracellular)

146. MNXR62224_i, EC 1.2.1.31
   2 H2O + NADP(+) + L-1-piperideine-6-carboxylate ⇌ H(+) + L-2-aminoadipate + NADPH  (intracellular)
   Genes: MetaCyc_GI6N_3076_MONOMER

147. MNXR23091_i, EC 1.2.1.-
   2 H2O + L-1-piperideine-6-carboxylate + NAD(+) ⇌ H(+) + NADH(2-) + L-2-aminoadipate  (intracellular)

148. MNXR23951_i, EC 1.3.1.9
   H(+) + NADH(2-) + a trans-Δ2-decenoyl-[acp] ⇌ a decanoyl-[acp] + NAD(+)  (intracellular)

149. MNXR37883_i, EC 2.3.1.41
   CO(2) + a 3-oxo-dodecanoyl-[acp] + holo-[acyl-carrier protein] ⇌ a decanoyl-[acp] + a malonyl-[acp]  (intracellular)
   Genes: MetaCyc_GI6N_550_MONOMER or MetaCyc_GI6N_553_MONOMER or MetaCyc_GI6N_3410_MONOMER

150. MNXR63795_i, EC 2.3.1.41
   H(+) + a decanoyl-[acp] + malonyl-CoA ⇌ CoA + CO(2) + a 3-oxo-dodecanoyl-[acp]  (intracellular)
   Genes: MetaCyc_GI6N_790_MONOMER or MetaCyc_GI6N_550_MONOMER or MetaCyc_GI6N_553_MONOMER or MetaCyc_GI6N_3410_MONOMER

151. MNXR23874_i, EC 1.1.1.100
   H(+) + NADPH + a 3-oxo-dodecanoyl-[acp] ⇌ a (R)-3-hydroxydodecanoyl-[acp] + NADP(+)  (intracellular)
   Genes: MetaCyc_GI6N_1925_MONOMER

152. MNXR23875_i, EC 4.2.1.59
   H2O + a trans dodec-2-enoyl-[acp] ⇌ a (R)-3-hydroxydodecanoyl-[acp]  (intracellular)

153. MNXR3146_i, EC 1.1.1.86
   H(+) + (S)-2-hydroxy-2-ethyl-3-oxobutanoate + NADPH ⇌ (2R,3R)-2,3-dihydroxy-3-methylpentanoate + NADP(+)  (intracellular)
   Genes: MetaCyc_GI6N_3057_MONOMER

154. MNXR24132_i, EC 1.3.1.10
   H(+) + a trans-Δ3-cis-Δ5-dodecenoyl-[acp] + NADPH ⇌ a cis-Δ5-dodecenoyl-[acp] + NADP(+)  (intracellular)

155. MNXR37315_i, EC 2.3.1.41
   a 3-oxo-cis-Δ7-tetradecenoyl-[acp] + CO(2) + holo-[acyl-carrier protein] ⇌ a cis-Δ5-dodecenoyl-[acp] + a malonyl-[acp]  (intracellular)
   Genes: MetaCyc_GI6N_790_MONOMER or MetaCyc_GI6N_550_MONOMER or MetaCyc_GI6N_553_MONOMER or MetaCyc_GI6N_3410_MONOMER

156. MNXR64076_i, EC 2.3.1.179
   a cis,cis-delta15,27-C46:2-[acp] + a malonyl-[acp] ⇌ a cis,cis-delta17,29-3-oxo-C48:2-[acp] + CO(2) + holo-[acyl-carrier protein]  (intracellular)
   Genes: MetaCyc_GI6N_21_MONOMER or MetaCyc_GI6N_1923_MONOMER

157. MNXR64079_i, EC 1.1.1.100
   H(+) + a cis,cis-delta17,29-3-oxo-C48:2-[acp] + NADPH ⇌ a cis,cis-delta17,29-3-hydroxyC48:2-[acp] + NADP(+)  (intracellular)
   Genes: MetaCyc_GI6N_1925_MONOMER or MetaCyc_GI6N_74_MONOMER or MetaCyc_GI6N_466_MONOMER or MetaCyc_GI6N_551_MONOMER or MetaCyc_GI6N_1053_MONOMER or MetaCyc_GI6N_1058_MONOMER or MetaCyc_GI6N_1379_MONOMER or MetaCyc_GI6N_1420_MONOMER or MetaCyc_GI6N_1997_MONOMER or MetaCyc_GI6N_3253_MONOMER or MetaCyc_GI6N_3299_MONOMER

158. MNXR20967_i, EC 1.3.1.10
   H(+) + a trans-Δ3-cis-Δ7-tetradecenoyl-[acp] + NADPH ⇌ a cis-Δ7-tetradecenoyl-[acp] + NADP(+)  (intracellular)

159. MNXR37316_i, EC 2.3.1.41
   a 3-oxo-cis-Δ9-hexadecenoyl-[acp] + CO(2) + holo-[acyl-carrier protein] ⇌ a cis-Δ7-tetradecenoyl-[acp] + a malonyl-[acp]  (intracellular)
   Genes: MetaCyc_GI6N_550_MONOMER or MetaCyc_GI6N_553_MONOMER or MetaCyc_GI6N_3410_MONOMER

160. MNXR64048_i, EC 2.3.1.179
   a cis,cis-delta5,23-C42:2-[acp] + a malonyl-[acp] ⇌ a cis,cis-delta7,25-3-oxo-C44:2-[acp] + CO(2) + holo-[acyl-carrier protein]  (intracellular)
   Genes: MetaCyc_GI6N_21_MONOMER or MetaCyc_GI6N_1923_MONOMER

161. MNXR64056_i, EC 1.1.1.100
   H(+) + a cis,cis-delta7,25-3-oxo-C44:2-[acp] + NADPH ⇌ a cis,cis-delta7,25-3-hydroxyC44:2-[acp] + NADP(+)  (intracellular)
   Genes: MetaCyc_GI6N_1925_MONOMER or MetaCyc_GI6N_74_MONOMER or MetaCyc_GI6N_466_MONOMER or MetaCyc_GI6N_551_MONOMER or MetaCyc_GI6N_1053_MONOMER or MetaCyc_GI6N_1058_MONOMER or MetaCyc_GI6N_1379_MONOMER or MetaCyc_GI6N_1420_MONOMER or MetaCyc_GI6N_1997_MONOMER or MetaCyc_GI6N_3253_MONOMER or MetaCyc_GI6N_3299_MONOMER

162. MNXR20971_i, EC 1.3.1.10
   H(+) + a trans-Δ3-cis-Δ9-hexadecenoyl-[acp] + NADPH ⇌ NADP(+) + a palmitoleoyl-[acp]  (intracellular)

163. MNXR36778_i, EC 2.3.1.179
   a 3-oxo-cis-vaccenoyl-[acp] + CO(2) + holo-[acyl-carrier protein] ⇌ a palmitoleoyl-[acp] + a malonyl-[acp]  (intracellular)
   Genes: MetaCyc_GI6N_21_MONOMER or MetaCyc_GI6N_1923_MONOMER

164. MNXR64088_i, EC 2.3.1.179
   a cis,cis-delta5,17-C36:2-[acp] + a malonyl-[acp] ⇌ a cis,cis-delta7,19-3-oxo-C38:2-[acp] + CO(2) + holo-[acyl-carrier protein]  (intracellular)
   Genes: MetaCyc_GI6N_21_MONOMER or MetaCyc_GI6N_1923_MONOMER

165. MNXR64040_i, EC 1.1.1.100
   H(+) + a cis,cis-delta7,19-3-oxo-C38:2-[acp] + NADPH ⇌ a cis,cis-delta7,19-3-hydroxyC38:2-[acp] + NADP(+)  (intracellular)
   Genes: MetaCyc_GI6N_1925_MONOMER or MetaCyc_GI6N_74_MONOMER or MetaCyc_GI6N_466_MONOMER or MetaCyc_GI6N_551_MONOMER or MetaCyc_GI6N_1053_MONOMER or MetaCyc_GI6N_1058_MONOMER or MetaCyc_GI6N_1379_MONOMER or MetaCyc_GI6N_1420_MONOMER or MetaCyc_GI6N_1997_MONOMER or MetaCyc_GI6N_3253_MONOMER or MetaCyc_GI6N_3299_MONOMER

166. MNXR20331_i, EC 1.3.1.10
   H(+) + a trans-2-enoyl-[acyl-carrier protein] + NADPH ⇌ NADP(+) + a 2,3,4-saturated fatty acyl-[acp]  (intracellular)

167. MNXR63931_i, EC 2.3.1.51
   a 1,2-diacylglycerol-3-phosphate + holo-[acyl-carrier protein] ⇌ 1-acyl-sn-glycerol 3-phosphate + a 2,3,4-saturated fatty acyl-[acp]  (intracellular)

168. acyl-ACP:1-acyl-sn-glycerol-3-phosphate 2-O-acyltransferase (MNXR61131_i), EC 2.3.1.51
   a 1,2-diacylglycerol-3-phosphate + holo-[acyl-carrier protein] ⇌ 1-acyl-sn-glycerol 3-phosphate + acyl-[acyl-carrier protein]  (intracellular)
   Genes: MetaCyc_GI6N_257_MONOMER

169. acyl-ACP:sn-glycerol-3-phosphate 1-O-acyltransferase (MNXR61130_i), EC 2.3.1.15
   sn-glycerol 3-phosphate(2-) + acyl-[acyl-carrier protein] ⇌ 1-acyl-sn-glycerol 3-phosphate + holo-[acyl-carrier protein]  (intracellular)

170. MNXR38007_i, EC 2.3.1.51
   1-palmitoyl-sn-glycerol 3-phosphate + a palmitoyl-[acp] ⇌ dipalmitoyl phosphatidate + holo-[acyl-carrier protein]  (intracellular)

171. MNXR38095_i, EC 2.3.1.129
   UDP-N-acetyl-alpha-D-glucosamine(2-) + an (3R)-3-hydroxymyristoyl-[acp] ⇌ UDP-3-O-[(3R)-3-hydroxytetradecanoyl]-N-acetyl-alpha-D-glucosamine + holo-[acyl-carrier protein]  (intracellular)
   Genes: MetaCyc_GI6N_2705_MONOMER

172. MNXR38093_i, EC 2.3.1.191
   H(+) + UDP-2,3-bis(3-hydroxytetradecanoyl)-D-glucosamine(2-) + holo-[acyl-carrier protein] ⇌ UDP-3-O-[(3R)-3-hydroxytetradecanoyl]-D-glucosamine(1-) + an (3R)-3-hydroxymyristoyl-[acp]  (intracellular)
   Genes: MetaCyc_GI6N_2707_MONOMER

173. MNXR23879_i, EC 4.2.1.59
   H2O + a trans tetradec-2-enoyl-[acp] ⇌ an (3R)-3-hydroxymyristoyl-[acp]  (intracellular)
   Genes: MetaCyc_GI6N_2706_MONOMER

174. MNXR23878_i, EC 1.1.1.100
   H(+) + NADPH + a 3-oxo-myristoyl-[acp] ⇌ NADP(+) + an (3R)-3-hydroxymyristoyl-[acp]  (intracellular)
   Genes: MetaCyc_GI6N_1925_MONOMER

175. MNXR27149_i, EC 1.1.1.-
   H(+) + 3-keto-beta-D-galactose + NADPH ⇌ beta-D-galactose + NADP(+)  (intracellular)

176. MNXR8754_i, EC 5.1.3.3, 5.1.3.-
   beta-D-galactose ⇌ alpha-D-galactose  (intracellular)
   Genes: MetaCyc_GI6N_3133_MONOMER or MetaCyc_GI6N_1406_MONOMER

177. MNXR20373_i, EC 2.7.1.6
   H(+) + alpha-D-galactose 1-phosphate(2-) + ADP ⇌ ATP + alpha-D-galactose  (intracellular)

178. MNXR21524_i, EC 3.2.1.22
   stachyose + H2O ⇌ alpha-D-galactose + raffinose  (intracellular)
   Genes: MetaCyc_GI6N_1999_MONOMER

179. MNXR62547_i, EC 3.2.1.22
   A + alpha-D-galactose ⇌ H2O + alpha-D-galactoside  (intracellular)
   Genes: MetaCyc_GI6N_1999_MONOMER

180. MNXR20123_i, EC 3.2.1.22
   H2O + beta-melibiose ⇌ beta-D-glucose + alpha-D-galactose  (intracellular)
   Genes: MetaCyc_GI6N_1999_MONOMER

181. MNXR61892_i, EC 3.2.1.108, 3.2.1.23
   H2O + alpha-lactose ⇌ beta-D-glucose + beta-D-galactose  (intracellular)
   Genes: MetaCyc_GI6N_1993_MONOMER

182. 3-Ketolactose galactohydrolase (MNXR59713_i), EC 3.2.1.23
   H2O + 3'-ketolactose ⇌ beta-D-glucose + 3-keto-beta-D-galactose  (intracellular)
   Genes: MetaCyc_GI6N_1993_MONOMER

183. MNXR61961_i, EC 1.1.5.2
   beta-D-glucose + L-glutamine residue ⇌ an ubiquinol + D-glucono-1,5-lactone  (intracellular)
   Genes: MetaCyc_GI6N_1585_MONOMER

184. MNXR62587_i, EC 1.10.3.10, 1.10.3.11
   5 H(+) + 2 H2O + 2 L-glutamine residue ⇌ 5 H(+) + 2 an ubiquinol + dioxygen  (intracellular)
   Genes: MetaCyc_GI6N_68_MONOMER or MetaCyc_GI6N_2371_MONOMER or MetaCyc_GI6N_2372_MONOMER

185. MNXR63906_i, EC 1.10.3.-
   4 H(+) + 2 H2O + 2 L-glutamine residue ⇌ 4 H(+) + 2 an ubiquinol + dioxygen  (intracellular)
   Genes: MetaCyc_GI6N_68_MONOMER or MetaCyc_GI6N_2371_MONOMER or MetaCyc_GI6N_2372_MONOMER

186. MNXR63948_i, EC 1.3.5.2, 1.3.99.11
   (S)-dihydroorotate + L-glutamine residue ⇌ an ubiquinol + orotate  (intracellular)
   Genes: MetaCyc_GI6N_2150_MONOMER

187. MNXR23049_i, EC 1.2.3.1
   H2O + dioxygen + heptanal ⇌ H(+) + hydrogen peroxide + heptanoate  (intracellular)
   Genes: MetaCyc_GI6N_1428_MONOMER

188. MNXR63445_i, EC 1.2.3.1
   H(+) + hydrogen peroxide + geranate ⇌ geranial + H2O + dioxygen  (intracellular)
   Genes: MetaCyc_GI6N_1428_MONOMER

189. MNXR23047_i, EC 1.2.3.1
   H2O + dioxygen + acetaldehyde ⇌ H(+) + hydrogen peroxide + acetate  (intracellular)

190. O3-acetyl-L-serine:thiosulfate 2-amino-2-carboxyethyltransferase (reducing, L-cysteine-forming) (MNXR15807_i), EC 2.5.1.47, 2.5.1.49, 4.2.99.8
   H(+) + thioredoxin + trioxidosulfanidosulfate(1-) + O-acetyl-L-serine zwitterion ⇌ thioredoxin disulfide + acetate + L-cysteine zwitterion + HSO(3)(-)  (intracellular)
   Genes: Mar181_1529 or Mar181_2652 or Mar181_2297

191. citrate oxaloacetate-lyase (forming acetate from the pro-S carboxymethyl group of citrate) (MNXR1171_i), EC 4.1.3.6
   citrate ⇌ acetate + oxaloacetate  (intracellular)
   Genes: Mar181_1263

192. O3-Acetyl-L-serine acetate-lyase (adding hydrogen sulfide) (MNXR15376_i), EC 2.5.1.47
   2 H(+) + acetate + L-selenocysteine zwitterion ⇌ H(+) + O-acetyl-L-serine zwitterion + hydrogen selenide  (intracellular)
   Genes: MetaCyc_GI6N_1581_MONOMER or MetaCyc_GI6N_2375_MONOMER or MetaCyc_GI6N_2739_MONOMER

193. phenyl acetate acetylhydrolase (MNXR35585_i), EC 3.1.1.2
   H2O + phenyl acetate ⇌ H(+) + acetate + phenol  (intracellular)
   Genes: MetaCyc_GI6N_1816_MONOMER

194. MNXR52452_i, EC 1.1.5.4
   a menaquinol + oxaloacetate ⇌ a menaquinone + (S)-malate  (intracellular)
   Genes: MetaCyc_GI6N_3111_MONOMER

195. MNXR63934_i, EC 1.3.5.3
   protoporphyrinogen(2-) + 3 a menaquinone ⇌ 3 a menaquinol + Protoporphyrin  (intracellular)
   Genes: MetaCyc_GI6N_2401_MONOMER

196. MNXR52112_i, EC 1.3.5.4
   succinate(2-) + a menaquinone ⇌ a menaquinol + fumarate(2-)  (intracellular)
   Genes: MetaCyc_GI6N_2473_MONOMER

197. MNXR22505_i, EC 4.3.2.1
   L-canavanine + fumarate(2-) ⇌ canavaninosuccinate  (intracellular)
   Genes: MetaCyc_GI6N_740_MONOMER

198. MNXR37177_i, EC 1.1.5.4
   a quinone + (S)-malate ⇌ a quinol + oxaloacetate  (intracellular)
   Genes: MetaCyc_GI6N_3111_MONOMER

199. MNXR64180_i, EC 1.1.5.8
   a quinone + shikimate ⇌ a quinol + 3-Dehydroshikimate  (intracellular)
   Genes: MetaCyc_GI6N_49_MONOMER

200. MNXR61478_i, EC 2.3.3.5
   H2O + oxaloacetate + propanoyl-CoA ⇌ H(+) + CoA + (2S,3S)-2-methylcitrate(3-)  (intracellular)
   Genes: MetaCyc_GI6N_2979_MONOMER

201. MNXR33677_i, EC 4.2.1.79
   (Z)-but-2-ene-1,2,3-tricarboxylate + H2O ⇌ (2S,3S)-2-methylcitrate(3-)  (intracellular)
   Genes: MetaCyc_GI6N_2980_MONOMER

202. L-Cysteine:tRNA sulfurtransferase (MNXR24846_i), EC 2.8.1.4
   'activated' tRNA + L-cysteine zwitterion ⇌ tRNA containing a thionucleotide + L-serine  (intracellular)
   Genes: MetaCyc_GI6N_3059_MONOMER

203. MNXR49832_i, EC 2.8.1.7
   L-cysteine zwitterion + a [ThiI sulfur-carrier protein]-L-cysteine ⇌ a [ThiI sulfur-carrier protein]-S-sulfanylcysteine + L-alanine zwitterion  (intracellular)
   Genes: MetaCyc_GI6N_2481_MONOMER or MetaCyc_GI6N_2528_MONOMER or MetaCyc_GI6N_2532_MONOMER or MetaCyc_GI6N_3630_MONOMER

204. MNXR24016_i
   a ThiI sulfur-carrier protein + AMP + a thiocarboxy-adenylated-[ThiS-Protein] ⇌ a [ThiI sulfur-carrier protein]-S-sulfanylcysteine + a carboxy-adenylated-[ThiS sulfur-carrier protein]  (intracellular)

205. MNXR24017_i, EC 2.7.7.73
   diphosphate(3-) + a carboxy-adenylated-[ThiS sulfur-carrier protein] ⇌ a ThiS sulfur-carrier protein + ATP  (intracellular)

206. MNXR24802_i, EC 2.8.1.10
   2-iminoacetate + 1-deoxy-D-xylulose 5-phosphate(2-) + a thiocarboxy-adenylated-[ThiS-Protein] ⇌ a ThiS sulfur-carrier protein + 2 H2O + (R,Z)- 2-(2-carboxy-4-methylthiazol-5(2H)-ylidene)ethyl phosphate  (intracellular)
   Genes: MetaCyc_GI6N_2021_MONOMER

207. MNXR62641_i, EC 2.5.1.3
   2 H(+) + 2-Methyl-4-amino-5-hydroxymethylpyrimidine diphosphate + (R,Z)- 2-(2-carboxy-4-methylthiazol-5(2H)-ylidene)ethyl phosphate ⇌ diphosphate(3-) + CO(2) + thiamine(1+) monophosphate(2-)  (intracellular)
   Genes: MetaCyc_GI6N_2023_MONOMER

208. MNXR9564_i, EC 1.14.11.34
   H(+) + N(omega)-hydroxyarginine + CO(2) + succinate(2-) ⇌ 2-oxoglutarate + dioxygen + L-argininium(1+)  (intracellular)

209. MNXR19607_i, EC 1.2.4.2
   2 H(+) + a [2-oxoglutarate dehydrogenase E2 protein] N6-lipoyl-L-lysine + 2-oxoglutarate ⇌ a [2-oxoglutarate dehydrogenase E2 protein] N6-S-succinyldihydrolipoyl-L-lysine + CO(2)  (intracellular)
   Genes: MetaCyc_GI6N_1302_MONOMER

210. MNXR63852_i, EC 2.3.1.61
   H(+) + a [2-oxoglutarate dehydrogenase E2 protein] N6-dihydrolipoyl-L-lysine + succinyl-CoA ⇌ CoA + a [2-oxoglutarate dehydrogenase E2 protein] N6-S-succinyldihydrolipoyl-L-lysine  (intracellular)
   Genes: MetaCyc_GI6N_1303_MONOMER

211. MNXR62640_i, EC 2.5.1.3
   2 H(+) + 2-Methyl-4-amino-5-hydroxymethylpyrimidine diphosphate + 2-(2-carboxy-4-methylthiazol-5-yl)ethyl phosphate ⇌ diphosphate(3-) + CO(2) + thiamine(1+) monophosphate(2-)  (intracellular)
   Genes: MetaCyc_GI6N_2023_MONOMER

212. MNXR63289_i
   H(+) + 2-acetyllactate + an oxidized electron acceptor ⇌ CO(2) + butane-2,3-dione + AH2  (intracellular)

213. MNXR62003_i, EC 1.1.99.13
   AH2 + 3'-ketolactose ⇌ an oxidized electron acceptor + alpha-lactose  (intracellular)

214. MNXR63425_i, EC 1.5.1.-
   4 H(+) + 2 4-hydroxy-1-pyrroline-2-carboxylate + AH2 ⇌ 2 cis-4-hydroxy-D-proline zwitterion + an oxidized electron acceptor  (intracellular)

215. MNXR62255_i
   2 H(+) + ascorbate + an oxidized electron acceptor ⇌ AH2 + Ascorbate radical  (intracellular)

216. MNXR62680_i, EC 1.3.99.-
   AH2 + (2E)-3-[(3aS,4S,5R,7aS)-5-hydroxy-7a-methyl-1-oxo-octahydro-1H-inden-4-yl]prop-2-enoyl-CoA ⇌ 5-hydroxy-3-[(3aS,4S,5R,7aS)-7a-methyl-1,5-dioxo-octahydro-1H-inden-4-yl]propanoyl-CoA + an oxidized electron acceptor  (intracellular)

217. MNXR22342_i, EC 1.1.1.145
   H(+) + NADPH + 3-[(3aS,4S,7aS)-7a-methyl-1,5-dioxo-octahydro-1H-inden-4-yl]propanoyl-CoA ⇌ 5-hydroxy-3-[(3aS,4S,5R,7aS)-7a-methyl-1,5-dioxo-octahydro-1H-inden-4-yl]propanoyl-CoA + NADP(+)  (intracellular)

218. n-alkanal:NADP+ 2-oxidoreductase (MNXR60398_i), EC 1.3.1.74
   H(+) + a 2-alkenal + NADPH ⇌ an n-alkanal + NADP(+)  (intracellular)
   Genes: MetaCyc_GI6N_3012_MONOMER

219. RXN-13991
   a 7,8-dihydroxy-long-chain acyl-[acp]: + dioxygen + a reduced flavodoxin ⇌ 7-oxoheptanoyl-[acyl-carrier-protein]: + an n-alkanal + 2 H2O + an oxidized flavodoxin  (intracellular)

220. RXN-13834
   acyl-[acyl-carrier protein] + 2 a reduced flavodoxin + 3 dioxygen ⇌ a pimelyl-[acp] + an n-alkanal + 2 an oxidized flavodoxin + 3 H2O + H(+)  (intracellular)

221. RXN-13837
   7-oxoheptanoyl-[acyl-carrier-protein]: + an oxidized flavodoxin + H2O ⇌ a pimelyl-[acp] + a reduced flavodoxin + H(+)  (intracellular)

222. MNXR21513_i, EC 3.1.1.85
   H(+) + a pimelyl-[acp] + methanol ⇌ a pimelyl-[acp] methyl ester + H2O  (intracellular)

223. MNXR21512_i, EC 1.3.1.10
   H(+) + an enoylpimelyl-[acp] methyl ester + NADPH ⇌ a pimelyl-[acp] methyl ester + NADP(+)  (intracellular)

224. MNXR37828_i, EC 1.14.13.-
   3 H(+) + NADP(+) + divinyl protochlorophyllide a ⇌ NADPH + 131-oxo-magnesium-protoporphyrin IX 13-monomethyl ester  (intracellular)

225. MNXR37827_i, EC 1.14.13.-
   3 H(+) + NADP(+) + 131-oxo-magnesium-protoporphyrin IX 13-monomethyl ester ⇌ NADPH + 131-hydroxy-magnesium-protoporphyrin IX 13-monomethyl ester  (intracellular)

226. MNXR52397_i, EC 1.14.13.-
   H2O + NADPH + magnesium-protoporphyrin IX 13-monomethyl ester ⇌ 3 H(+) + NADP(+) + 131-hydroxy-magnesium-protoporphyrin IX 13-monomethyl ester  (intracellular)

227. NADPH2:quinone oxidoreductase (MNXR35716_i), EC 1.6.5.5
   a quinone + NADPH ⇌ NADP(+) + semiquinone  (intracellular)
   Genes: MetaCyc_GI6N_3610_MONOMER

228. MNXR22990_i, EC 1.3.1.34
   H(+) + NADPH + a trans-2,trans-4-dienoyl-CoA ⇌ a trans-2-enoyl-CoA + NADP(+)  (intracellular)
   Genes: MetaCyc_GI6N_1398_MONOMER or MetaCyc_GI6N_2538_MONOMER

229. MNXR20333_i, EC 4.2.1.17, 4.2.1.74
   H2O + a trans-2-enoyl-CoA ⇌ a (3S)-3-hydroxyacyl-CoA  (intracellular)
   Genes: MetaCyc_GI6N_652_MONOMER or MetaCyc_GI6N_1076_MONOMER or MetaCyc_GI6N_2273_MONOMER or MetaCyc_GI6N_2458_MONOMER

230. MNXR20609_i, EC 5.1.2.3
   a (3R)-3-hydroxyacyl-CoA ⇌ a (3S)-3-hydroxyacyl-CoA  (intracellular)
   Genes: MetaCyc_GI6N_2270_MONOMER

231. MNXR61444_i, EC 1.1.1.211, 1.1.1.35
   H(+) + NADH(2-) + 3-oxo-fatty acyl-CoA(4-) ⇌ a (3S)-3-hydroxyacyl-CoA + NAD(+)  (intracellular)
   Genes: MetaCyc_GI6N_2270_MONOMER

232. MNXR23950_i, EC 1.3.1.9
   H(+) + NADH(2-) + a trans oct-2-enoyl-[acp] ⇌ an octanoyl-[acp] + NAD(+)  (intracellular)

233. MNXR63989_i, EC 2.3.1.181
   an octanoyl-[acp] + lipoylprotein ⇌ a [lipoyl-carrier protein] N6-octanoyl-L-lysine + holo-[acyl-carrier protein]  (intracellular)
   Genes: MetaCyc_GI6N_1262_MONOMER

234. MNXR62756_i, EC 2.3.1.-
   a [glycine-cleavage complex H protein] N6-octanoyl-L-lysine + lipoylprotein ⇌ a [lipoyl-carrier protein] N6-octanoyl-L-lysine + glycine cleavage system lipoyl carrier  (intracellular)

235. MNXR63877_i
   ATP + octanoate + lipoylprotein ⇌ diphosphate(3-) + AMP + a [lipoyl-carrier protein] N6-octanoyl-L-lysine  (intracellular)

236. MNXR63990_i, EC 2.8.1.8
   2 5'-deoxyadenosine + 2 L-methionine zwitterion + a [lipoyl-carrier protein] N6-lipoyl-L-lysine ⇌ 2 S-adenosyl-L-methionine + a [lipoyl-carrier protein] N6-octanoyl-L-lysine + 2 hydrogen sulfide  (intracellular)
   Genes: MetaCyc_GI6N_1263_MONOMER

237. MNXR23725_i, EC 2.1.1.64
   H(+) + S-adenosyl-L-homocysteine + ubiquinol-10 ⇌ S-adenosyl-L-methionine + 3-demethylubiquinol-10  (intracellular)
   Genes: MetaCyc_GI6N_1243_MONOMER

238. MNXR1632_i, EC 2.1.1.64
   H(+) + S-adenosyl-L-homocysteine + ubiquinol-8 ⇌ S-adenosyl-L-methionine + 3-demethylubiquinol-8  (intracellular)
   Genes: MetaCyc_GI6N_1243_MONOMER

239. MNXR23718_i, EC 2.1.1.64
   H(+) + ubiquinol-7 + S-adenosyl-L-homocysteine ⇌ S-adenosyl-L-methionine + 3-demethylubiquinol-7  (intracellular)

240. MNXR35271_i, EC 2.1.1.64
   H(+) + S-adenosyl-L-homocysteine + ubiquinol-9 ⇌ S-adenosyl-L-methionine + 3-demethylubiquinol-9  (intracellular)

241. MNXR13760_i, EC 2.1.1.64
   H(+) + S-adenosyl-L-homocysteine + ubiquinol-6 ⇌ S-adenosyl-L-methionine + 3-demethylubiquinol-6  (intracellular)
   Genes: MetaCyc_GI6N_1243_MONOMER

242. MNXR57386_i, EC 2.1.1.171
   H(+) + N2-methylguanine966 in 16S rRNA + S-adenosyl-L-homocysteine ⇌ guanine966 in 16S rRNA + S-adenosyl-L-methionine  (intracellular)
   Genes: MetaCyc_GI6N_2149_MONOMER or MetaCyc_GI6N_3523_MONOMER

243. MNXR9219_i, EC 2.1.1.196
   2 H(+) + S-adenosyl-L-methionine + cobalt-precorrin-7 ⇌ CO(2) + S-adenosyl-L-homocysteine + cobalt-precorrin-8x  (intracellular)
   Genes: MetaCyc_GI6N_908_MONOMER

244. MNXR37818_i
   cobalt-precorrin-8x ⇌ cobyrinate  (intracellular)
   Genes: MetaCyc_GI6N_907_MONOMER

245. MNXR63614_i, EC 6.3.5.11
   2 H2O + 2 ATP + 2 L-glutamine zwitterion + cobyrinate ⇌ 3 H(+) + 2 ADP + 2 L-glutamate + 2 phosphate + cob(II)yrinic acid a,c diamide(4-)  (intracellular)
   Genes: MetaCyc_GI6N_863_MONOMER or MetaCyc_GI6N_904_MONOMER or MetaCyc_GI6N_3644_MONOMER

246. MNXR62101_i, EC 1.16.8.1
   3 H(+) + flavin mononucleotide + 2 cob(I)yrinate a,c-diamide ⇌ FMNH2 + 2 cob(II)yrinic acid a,c diamide(4-)  (intracellular)
   Genes: MetaCyc_GI6N_1228_MONOMER

247. MNXR23444_i, EC 1.14.99.40
   H(+) + NADH(2-) + FMNH2 + dioxygen ⇌ 5,6-dimethylbenzimidazole + D-erythrose 4-phosphate(2-) + unknown + NAD(+)  (intracellular)

248. MNXR23949_i, EC 1.3.1.9
   H(+) + NADH(2-) + a trans hex-2-enoyl-[acp] ⇌ a hexanoyl-[acp] + NAD(+)  (intracellular)

249. MNXR37881_i, EC 2.3.1.41
   CO(2) + a 3-oxo-octanoyl-[acp] + holo-[acyl-carrier protein] ⇌ a malonyl-[acp] + a hexanoyl-[acp]  (intracellular)
   Genes: MetaCyc_GI6N_550_MONOMER or MetaCyc_GI6N_553_MONOMER or MetaCyc_GI6N_3410_MONOMER

250. MNXR64071_i, EC 2.3.1.179
   a malonyl-[acp] + a cis,cis-delta19-37-C56:2-[acp] ⇌ a cis,cis-delta21,39-3-oxo-C58:2-[acp] + CO(2) + holo-[acyl-carrier protein]  (intracellular)
   Genes: MetaCyc_GI6N_21_MONOMER or MetaCyc_GI6N_1923_MONOMER

251. MNXR64074_i, EC 1.1.1.100
   H(+) + a cis,cis-delta21,39-3-oxo-C58:2-[acp] + NADPH ⇌ a cis,cis-delta21,39-3-hydroxyC58:2-[acp] + NADP(+)  (intracellular)
   Genes: MetaCyc_GI6N_1925_MONOMER or MetaCyc_GI6N_74_MONOMER or MetaCyc_GI6N_466_MONOMER or MetaCyc_GI6N_551_MONOMER or MetaCyc_GI6N_1053_MONOMER or MetaCyc_GI6N_1058_MONOMER or MetaCyc_GI6N_1379_MONOMER or MetaCyc_GI6N_1420_MONOMER or MetaCyc_GI6N_1997_MONOMER or MetaCyc_GI6N_3253_MONOMER or MetaCyc_GI6N_3299_MONOMER

252. protein-dithiol:NADP+ oxidoreductase (MNXR7442_i), EC 1.8.1.8
   H(+) + [protein]-disulfide + NADPH ⇌ [protein]-dithiol + NADP(+)  (intracellular)
   Genes: MetaCyc_GI6N_1115_MONOMER

253. MNXR22202_i, EC 1.3.1.34
   NADPH + a trans-2,trans-4-dienoyl-CoA ⇌ NADP(+) + a trans-3-enoyl-CoA  (intracellular)
   Genes: MetaCyc_GI6N_1398_MONOMER or MetaCyc_GI6N_2538_MONOMER

254. MNXR22954_i, EC 1.3.1.34
   H(+) + NADP(+) + a trans-3-enoyl-CoA ⇌ a 2-trans-4-cis-dienoyl-CoA + NADPH  (intracellular)
   Genes: MetaCyc_GI6N_1398_MONOMER or MetaCyc_GI6N_2538_MONOMER

255. MNXR20300_i, EC 1.3.1.34
   H(+) + trans-Δ2, cis-Δ4-decadienoyl-CoA + NADPH ⇌ NADP(+) + trans-dec-2-enoyl-CoA  (intracellular)
   Genes: MetaCyc_GI6N_1398_MONOMER or MetaCyc_GI6N_2538_MONOMER

256. MNXR21508_i, EC 1.3.1.10
   H(+) + an enoylglutaryl-[acp] methyl ester + NADPH ⇌ a glutaryl-[acp] methyl ester + NADP(+)  (intracellular)

257. MNXR37413_i, EC 2.3.1.41
   a 3-oxo-pimelyl-[acp] methyl ester + CO(2) + holo-[acyl-carrier protein] ⇌ a glutaryl-[acp] methyl ester + a malonyl-[acp]  (intracellular)
   Genes: MetaCyc_GI6N_550_MONOMER or MetaCyc_GI6N_553_MONOMER or MetaCyc_GI6N_3410_MONOMER

258. MNXR64082_i, EC 2.3.1.179
   a cis,cis-delta11,29-3-oxo-C48:2-[acp] + CO(2) + holo-[acyl-carrier protein] ⇌ a cis,cis-delta9,27-C46:2-[acp] + a malonyl-[acp]  (intracellular)
   Genes: MetaCyc_GI6N_21_MONOMER or MetaCyc_GI6N_1923_MONOMER

259. MNXR64069_i, EC 2.3.1.179
   a cis,cis-delta7,25-C44:2-[acp] + a malonyl-[acp] ⇌ a cis,cis-delta9,27-3-oxo-C46:2-[acp] + CO(2) + holo-[acyl-carrier protein]  (intracellular)
   Genes: MetaCyc_GI6N_21_MONOMER or MetaCyc_GI6N_1923_MONOMER

260. MNXR64073_i, EC 1.1.1.100
   H(+) + a cis,cis-delta9,27-3-oxo-C46:2-[acp] + NADPH ⇌ a cis,cis-delta9,27-3-hydroxyC46:2-[acp] + NADP(+)  (intracellular)
   Genes: MetaCyc_GI6N_1925_MONOMER or MetaCyc_GI6N_74_MONOMER or MetaCyc_GI6N_466_MONOMER or MetaCyc_GI6N_551_MONOMER or MetaCyc_GI6N_1053_MONOMER or MetaCyc_GI6N_1058_MONOMER or MetaCyc_GI6N_1379_MONOMER or MetaCyc_GI6N_1420_MONOMER or MetaCyc_GI6N_1997_MONOMER or MetaCyc_GI6N_3253_MONOMER or MetaCyc_GI6N_3299_MONOMER

261. MNXR1262_i
   H(+) + cobalt-precorrin-6A + NADPH ⇌ cobalt-precorrin-6B + NADP(+)  (intracellular)
   Genes: MetaCyc_GI6N_906_MONOMER

262. MNXR17541_i, EC 2.1.1.-
   H(+) + S-adenosyl-L-homocysteine + cobalt-precorrin-7 ⇌ S-adenosyl-L-methionine + cobalt-precorrin-6B  (intracellular)
   Genes: MetaCyc_GI6N_908_MONOMER

263. MNXR62389_i, EC 2.1.1.197
   S-adenosyl-L-homocysteine + malonyl-CoA methyl ester ⇌ S-adenosyl-L-methionine + malonyl-CoA  (intracellular)

264. MNXR63875_i, EC 6.4.1.2
   a biotinylated [BCCP dimer] + malonyl-CoA ⇌ a carboxylated-biotinylated [BCCP dimer] + acetyl-CoA(4-)  (intracellular)
   Genes: MetaCyc_GI6N_1113_MONOMER or MetaCyc_GI6N_1659_MONOMER or MetaCyc_GI6N_2701_MONOMER

265. MNXR19372_i, EC 2.3.1.128
   CoA + a ribosomal protein-N-acetyl-L-alanine ⇌ acetyl-CoA(4-) + a ribosomal protein-L-alanine  (intracellular)
   Genes: MetaCyc_GI6N_1264_MONOMER

266. MNXR55229_i
   3 H(+) + acetyl-CoA(4-) + 3-hydroxyadipyl-CoA ⇌ CoA + 2-[(1R,6S)-1,6-dihydroxycyclohexa-2,4-dien-1-yl]acetyl-coA + 2 H2O  (intracellular)
   Genes: MetaCyc_GI6N_652_MONOMER or MetaCyc_GI6N_1076_MONOMER or MetaCyc_GI6N_2273_MONOMER or MetaCyc_GI6N_2458_MONOMER

267. MNXR62625_i, EC 2.3.1.9
   CoA + β-ketovaleryl-CoA ⇌ acetyl-CoA(4-) + propanoyl-CoA  (intracellular)
   Genes: MetaCyc_GI6N_1045_MONOMER or MetaCyc_GI6N_1075_MONOMER

268. MNXR62675_i, EC 1.2.1.-
   H(+) + NADH(2-) + propanoyl-CoA ⇌ CoA + NAD(+) + propanal  (intracellular)
   Genes: MetaCyc_GI6N_920_MONOMER

269. MNXR23948_i, EC 1.3.1.9
   H(+) + NADH(2-) + a crotonyl-[acp] ⇌ a butyryl-[acp] + NAD(+)  (intracellular)

270. MNXR63792_i, EC 2.3.1.41
   H(+) + a butyryl-[acp] + malonyl-CoA ⇌ CoA + CO(2) + a 3-oxo-hexanoyl-[acp]  (intracellular)
   Genes: MetaCyc_GI6N_790_MONOMER or MetaCyc_GI6N_550_MONOMER or MetaCyc_GI6N_553_MONOMER or MetaCyc_GI6N_3410_MONOMER

271. MNXR37880_i, EC 2.3.1.41
   CO(2) + a 3-oxo-hexanoyl-[acp] + holo-[acyl-carrier protein] ⇌ a butyryl-[acp] + a malonyl-[acp]  (intracellular)
   Genes: MetaCyc_GI6N_550_MONOMER or MetaCyc_GI6N_553_MONOMER or MetaCyc_GI6N_3410_MONOMER